One subsystem of AGORA2 Streptococcus pneumoniae 2080076, a genome-scale metabolic model of Streptococcus pneumoniae 2080076, version 2.01: 18 reactions and 1 gene.

- chorismate → 4-hydroxybenzoate + Pyruvate in the cytosol. Chorismate pyruvate lyase (EC 4.1.3.40), no gene assigned.
- 4-hydroxybenzoate + all-trans-Octaprenyl diphosphate → 3-Octaprenyl-4-hydroxybenzoate + Diphosphate in the cytosol. Hydroxybenzoate octaprenyltransferase (EC 2.5.1.39), no gene assigned.
- 3-Octaprenyl-4-hydroxybenzoate + H+ → 2-Octaprenylphenol + CO2 in the cytosol. Octaprenyl-hydroxybenzoate decarboxylase (EC 4.1.1.-), no gene assigned.
- 2-Octaprenylphenol + 2 ATP + 3 H2O + NAD+ → 2-Octaprenyl-6-hydroxyphenol + 2 ADP + 3 H+ + NADH + 2 phosphate in the cytosol. 2-Octaprenylphenol hydroxylase (anaerobic), no gene assigned.
- 2-Octaprenyl-6-hydroxyphenol + S-Adenosyl-L-methionine → 2-Octaprenyl-6-methoxyphenol + S-Adenosyl-L-homocysteine + H+ in the cytosol. 2-octaprenyl-6-hydroxyphenol methylase (EC 2.1.1.222, 2.1.1.64), no gene assigned.
- 2-Octaprenyl-6-methoxyphenol + 2 ATP + 3 H2O + NAD+ → 2-Octaprenyl-6-methoxy-1,4-benzoquinol + 2 ADP + 3 H+ + NADH + 2 phosphate in the cytosol. 2-octaprenyl-6-methoxyphenol hydroxylase (anaerobic) (EC 1.14.13.-), no gene assigned.
- 2-Octaprenyl-6-methoxy-1,4-benzoquinol + S-Adenosyl-L-methionine → 2-Octaprenyl-3-methyl-6-methoxy- 1,4-benzoquinol + S-Adenosyl-L-homocysteine + H+ in the cytosol. 2-Octaprenyl-6-methoxy-benzoquinol methylase (EC 2.1.1.201), no gene assigned.
- 2-Octaprenyl-3-methyl-6-methoxy- 1,4-benzoquinol + 2 ATP + 3 H2O + NAD+ → 2-Octaprenyl-3-methyl-5-hydroxy-6-methoxy-1,4-benzoquinol + 2 ADP + 3 H+ + NADH + 2 phosphate in the cytosol. 2-Octaprenyl-3-methyl-6-methoxy-1,4-benzoquinol hydroxylase (anaerobic) (EC 1.14.13.-), no gene assigned.
- 2-Octaprenyl-3-methyl-5-hydroxy-6-methoxy-1,4-benzoquinol + S-Adenosyl-L-methionine → S-Adenosyl-L-homocysteine + H+ + Ubiquinol-8 in the cytosol. 3-Dimethylubiquinonol 3-methyltransferase (EC 2.1.1.64), no gene assigned.
- S-Adenosyl-L-homocysteine + H+ + Menaquinone 7 → 2-Demethylmenaquinone 7 + S-Adenosyl-L-methionine in the cytosol. S-adenosylmethione:2-demthylmenaquinone methyltransferase (menaquinone 7), reversed (EC 2.1.1.163), no gene assigned.
- 2-Demethylmenaquinone 7 + CO2 + NADH + Diphosphate → 1,4-Dihydroxy-2-naphthoate + all-trans-Heptaprenyl diphosphate + NAD+ in the cytosol. 1,4-dihydroxy-2-naphthoate polyprenyltransferase (EC 2.5.1.74), no gene assigned.
- 1,4-Dihydroxy-2-naphthoate + H+ + all-trans-Octaprenyl diphosphate → 2-Demethylmenaquinol 8 + CO2 + Diphosphate in the cytosol. 1,4-dihydroxy-2-naphthoate octaprenyltransferase (EC 2.5.1.74), no gene assigned.
- 2-Demethylmenaquinone 8 + S-Adenosyl-L-methionine ⇌ S-Adenosyl-L-homocysteine + H+ + Menaquinone 8 in the cytosol. S-adenosylmethione:2-demthylmenaquinone methyltransferase (menaquinone 8), encoded by 914144.3.1473.peg.
- 2-Oxoglutarate + H+ + Isochorismate ⇌ 2-Succinyl-6-hydroxy-2,4-cyclohexadiene-1-carboxylate + CO2 + Pyruvate in the cytosol. 2 succinyl 6 hydroxy 2 4 cyclohexadiene 1 carboxylate synthase (EC 4.2.99.20, 2.2.1.9), no gene assigned.
- 2-Succinyl-6-hydroxy-2,4-cyclohexadiene-1-carboxylate → H2O + o-Succinylbenzoate in the cytosol. O-succinylbenzoate-CoA synthase (EC 4.2.1.-), no gene assigned.
- ATP + CoA + o-Succinylbenzoate → AMP + Diphosphate + O-Succinylbenzoyl-CoA in the cytosol. o-succinylbenzoate-CoA ligase (EC 6.2.1.26), no gene assigned.
- O-Succinylbenzoyl-CoA → CoA + 1,4-Dihydroxy-2-naphthoate in the cytosol. naphthoate synthase (EC 4.1.3.36), no gene assigned.
- chorismate ⇌ Isochorismate in the cytosol. isochorismate synthase (EC 5.4.99.6), no gene assigned.

Subsystem: Ubiquinone and other terpenoid-quinone biosynthesis